tarmodel019D (hongzhonglu/AlphaGEM): genome-scale metabolic model of an organism or community that the file does not name
File tarmodel019D.yml in the GitHub repository hongzhonglu/AlphaGEM.

The model has 2400 reactions, 2015 metabolites and 1033 genes. Metabolites by compartment: cytosol 1765, extracellular space 250.
The model file names no subsystems; reactions are grouped by the subsystem or pathway that their identifiers have in BiGG, VMH, KEGG or MetaCyc, so a group may be only a fragment of its pathway.

Subsystems (reactions, genes):
- Reactions with no subsystem: 317, 110
- Exchange and demand reactions: 263, 0
- Transport: 186, 188
- Cofactor and Prosthetic Group Biosynthesis: 163, 128
- Glycerophospholipid metabolism: 117, 17
- Cell Envelope Biosynthesis: 97, 40
- Alternate Carbon Metabolism: 92, 73
- Nucleotide Salvage Pathway: 70, 35
- Transport, extracellular: 62, 52
- Arginine and proline metabolism: 50, 45
- Fatty acid biosynthesis: 42, 21
- Membrane Lipid Metabolism: 41, 21
- Glycolysis / Gluconeogenesis: 25, 34
- Purine and Pyrimidine Biosynthesis: 20, 21
- tRNA charging: 20, 20
- Inositol phosphate metabolism: 20, 6
- Valine, leucine, and isoleucine metabolism: 19, 22
- Tyrosine, Tryptophan, and Phenylalanine Metabolism: 19, 25
- Histidine metabolism: 18, 17
- Glycine, serine and threonine metabolism: 17, 10
- Methionine Metabolism: 17, 14
- Purine metabolism: 14, 8
- Glyoxylate and dicarboxylate metabolism: 14, 17
- Glycerolipid metabolism: 13, 6
- Threonine and Lysine Metabolism: 13, 17
- Pentose phosphate pathway: 13, 16
- Porphyrin and chlorophyll metabolism: 12, 11
- Valine, leucine and isoleucine degradation: 12, 25
- Pyrimidine metabolism: 11, 6
- Aminobenzoate degradation: 11, 10
- Pyruvate metabolism: 11, 14
- Vitamins and Cofactor Biosynthesis: 11, 7
- Sesquiterpenoid and triterpenoid biosynthesis: 11, 4
- Oxidative Phosphorylation: 11, 38
- Tryptophan metabolism: 10, 6
- Cysteine Metabolism: 10, 18
- Nitrogen metabolism: 10, 9
- Folate Metabolism: 10, 14
- Glycine and Serine Metabolism: 10, 15
- Tyrosine metabolism: 9, 7
- Aromatic Compounds Degradation, B Ketoadipate pathway: 9, 10
- Propanoate metabolism: 9, 12
- Citric Acid Cycle: 9, 15
- Biosynthesis of type II polyketide products: 9, 7
- Carotenoid biosynthesis: 9, 4
- Ascorbate and aldarate metabolism: 8, 5
- Pentose and glucuronate interconversions: 7, 7
- Lysine metabolism: 7, 12
- Butanoate metabolism: 7, 8
- Cell wall biosynthesis: 7, 6
- Aromatic Compounds Degradation, Toluene Pathway: 6, 4
- Murein Recycling: 6, 3
- Pantothenate and CoA biosynthesis: 6, 2
- Amino Acid Metabolism: 6, 8
- Alanine and Aspartate Metabolism: 6, 6
- NAD Metabolism: 6, 4
- Fructose and mannose metabolism: 6, 6
- Nucleotides: 6, 4
- Glutamate metabolism: 6, 8
- Anaplerotic Reactions: 6, 6
- flaviolin dimer and mompain biosynthesis: 5, 3
- Benzoate degradation: 5, 7
- Toluene degradation: 5, 4
- Redox Metabolism: 5, 7
- Phenylalanine metabolism: 5, 5
- Valine, leucine and isoleucine biosynthesis: 5, 3
- Fatty acid activation: 5, 7
- Terpenoid backbone biosynthesis: 5, 4
- Central Metabolism: 5, 10
- ATP-driven transport: 5, 9
- 3,6-anhydro-alpha-L-galactopyranose degradation: 4, 4
- Alanine, aspartate and glutamate metabolism: 4, 4
- Nucleotides and nucleic acids: 4, 1
- beta-Alanine metabolism: 4, 7
- Methane metabolism: 4, 6
- Amino sugar and nucleotide sugar metabolism: 4, 4
- Vitamins & Cofactor Biosynthesis: 4, 3
- Biosynthesis of type II polyketide backbone: 4, 2
- Lysine biosynthesis: 4, 3
- hopanoid biosynthesis (bacteria): 4, 3
- Ubiquinone and other terpenoid-quinone biosynthesis: 4, 4
- Starch and sucrose metabolism: 4, 5
- Aromatic Compound degradation: 4, 6
- desferrioxamine E biosynthesis: 4, 3
- Intracellular demand: 4, 0
- Chlorocyclohexane and chlorobenzene degradation: 3, 5
- Citrate cycle (TCA cycle): 3, 7
- Glyoxylate Metabolism: 3, 4
- superpathway of menaquinol-8 biosynthesis II: 3, 3
- Caprolactam degradation: 3, 3
- Nucleotide Metabolism: 3, 3
- Glycine, serine, alanine, and threonine metabolism: 3, 3
- Carbohydrates and related molecules: 3, 2
- D-glucuronate degradation II: 3, 2
- Folate biosynthesis: 3, 3
- Galactose metabolism: 3, 4
- ergothioneine biosynthesis I (bacteria): 3, 3
- Sulfur metabolism: 3, 4
- propane degradation I: 3, 5
- Metabolite Repair: 3, 1
- Lipopolysaccharide Biosynthesis / Recycling: 3, 2
- xyloglucan degradation II (exoglucanase): 3, 1
- TETRAHYDROBIOPTERIN METABOLISM: 3, 1
- pentalenolactone biosynthesis: 2, 2
- 2,4-dinitrotoluene degradation: 2, 1
- 2-methylisoborneol biosynthesis: 2, 2
- 3-chlorotoluene degradation II: 2, 2
- Novobiocin biosynthesis: 2, 1
- anaerobic aromatic compound degradation (Thauera aromatica): 2, 2
- superpathway of cholesterol degradation I (cholesterol oxidase): 2, 2
- Bisphenol degradation: 2, 2
- Limonene and pinene degradation: 2, 1
- Cholesterol metabolism: 2, 4
- L-methionine biosynthesis I: 2, 1
- Biotin metabolism: 2, 2
- ROS Detoxification: 2, 4
- Biosynthesis of vancomycin group antibiotics: 2, 2
- D-Arginine and D-ornithine metabolism: 2, 1
- mycolyl-arabinogalactan-peptidoglycan complex biosynthesis: 2, 2
- dTDP-D-forosamine biosynthesis: 2, 1
- Fatty Acid Degradation: 2, 8
- Steroid biosynthesis: 2, 0
- Teichoic acid biosynthesis: 2, 1
- guaiacylglycerol-beta-guaiacyl ether degradation: 2, 1
- geosmin biosynthesis: 2, 1
- L-lysine degradation IV: 2, 2
- Amino acids and related molecules: 2, 2
- methanol oxidation to carbon dioxide: 2, 1
- Purine catabolism: 2, 2
- Inositol Metabolism: 2, 2
- Murein Biosynthesis: 2, 2
- methyl tert-butyl ether degradation: 2, 2
- NADH repair: 2, 0
- 2,4,6-trinitrophenol and 2,4-dinitrophenol degradation: 2, 1
- Cofactor biosynthesis: Vitamin B12: 2, 2
- adenosylcobalamin biosynthesis II (aerobic): 2, 2
- Biomass and maintenance functions: 1, 0
- 2-chloroacrylate degradation I: 1, 2
- Glycolysis: 1, 1
- methanofuran biosynthesis: 1, 1
- L-rhamnose degradation III: 1, 1
- thymine degradation: 1, 1
- 3-hydroxyquinaldate biosynthesis: 1, 1
- L-lysine fermentation to acetate and butanoate: 1, 1
- 4,4'-diapolycopenedioate biosynthesis: 1, 1
- Betalain biosynthesis: 1, 0
- 4-toluenecarboxylate degradation: 1, 1
- crotonyl-CoA/ethylmalonyl-CoA/hydroxybutyryl-CoA cycle (engineered): 1, 1
- trans-4-hydroxy-L-proline degradation II: 1, 1
- 4-nitrobenzoate degradation: 1, 1
- S-methyl-5'-thioadenosine degradation III: 1, 1
- propane degradation II: 1, 1
- acetoin degradation: 1, 1
- Alternate Carbon: 1, 1
- L-alanine fermentation to propanoate and acetate: 1, 1
- Thiamine metabolism: 1, 1
- IMP Biosynthesis: 1, 2
- vancomycin resistance I: 1, 1
- Styrene degradation: 1, 2
- superpathway of pentose and pentitol degradation: 1, 0
- L-ascorbate degradation V: 1, 0
- Inorganic Ion Transport and Metabolism: 1, 2
- Phenylalanine, tyrosine and tryptophan biosynthesis: 1, 2
- choline degradation IV: 1, 0
- pyruvate fermentation to butanoate: 1, 3
- Alternate Carbon and Nitrogen source, Amines and Polyamines Metabolism: 1, 3
- glycocholate metabolism (bacteria): 1, 1
- L-carnitine degradation III: 1, 1
- L-carnitine degradation II: 1, 1
- Penicillin and cephalosporin biosynthesis: 1, 1
- Steroid degradation: 1, 1
- Other Amino Acid Metabolism: 1, 2
- Other function: 1, 1
- Phenylpropanoid biosynthesis: 1, 1
- 4 hydroxyphenylacetate catabolism: 1, 1
- Polyamine metabolism: 1, 1
- Cofactor and Prosthetic Group Biosynthesis, Porphyrin and Chlorophyll Metabolism: 1, 1
- Xylene degradation: 1, 1
- Sulfite metabolism: 1, 2
- dTDP-L-mycarose biosynthesis: 1, 1
- D-galacturonate degradation II: 1, 1
- (-)-dehydrodiconiferyl alcohol degradation: 1, 1
- N-Glycan biosynthesis: 1, 1
- D-arabinose degradation I: 1, 1
- Amino acid metabolism: Valine, Leucine and Isoleucine biosynthesis: 1, 1
- Fatty Acid Metabolism: 1, 7
- formaldehyde oxidation II (glutathione-dependent): 1, 1
- reactive oxygen species degradation: 1, 0
- Photosynthesis: 1, 1
- Carbon fixation in photosynthetic organisms: 1, 1
- gallate degradation II: 1, 1
- Alternate Carbon, Ascorbate and Aldarate Metabolism: 1, 1
- Glutamate metabolism;Glutathione metabolism: 1, 1
- guadinomine B biosynthesis: 1, 1
- GDP-6-deoxy-D-altro-heptose biosynthesis: 1, 1
- Lipopolysaccharide biosynthesis: 1, 1
- geraniol and nerol degradation: 1, 1
- Geraniol degradation: 1, 0
- Methylglyoxal Metabolism: 1, 1
- acetan biosynthesis: 1, 1
- Glutathione metabolism: 1, 2
- L-ascorbate biosynthesis II (L-gulose pathway): 1, 1
- L-gulonate degradation: 1, 1
- indole-3-acetate biosynthesis II: 1, 1
- superpathway of branched chain amino acid biosynthesis: 1, 1
- L-galactose degradation: 1, 1
- L-lyxonate degradation: 1, 1
- Lysine degradation: 1, 1
- Aromatic Compounds Degradation, Nicotinic acid pathway: 1, 1
- mannitol degradation II: 1, 0
- Cysteine and methionine metabolism: 1, 2
- Mannitol Metabolism: 1, 0
- methyl parathion degradation: 1, 1
- ethylmalonyl-CoA pathway: 1, 1
- One carbon pool by folate: 1, 1
- formaldehyde assimilation I (serine pathway): 1, 0
- Cofactor biosynthesis: Folate biosynthesis: 1, 1
- arsenate detoxification III (mycothiol): 1, 1
- NADH repair (prokaryotes): 1, 1
- nicotine degradation IV: 1, 1
- factor 430 biosynthesis: 1, 1
- cholesterol degradation to androstenedione II (cholesterol dehydrogenase): 1, 1
- Arginine and proline metabolism;Urea cycle and metabolism of amino groups: 1, 1
- (3S)-diazinane-3-carboxylate biosynthesis: 1, 1
- L-phenylalanine degradation I (aerobic): 1, 1
- TCA cycle: 1, 1
- Glycolysis / Gluconeogenesis;Alanine and aspartate metabolism;Glycine, serine and threonine metabolism: 1, 3
- penicillin breakdown: 1, 1
- Aromatic Acid Breakdown: 1, 1
- L-tryptophan degradation XI (mammalian, via kynurenine): 1, 0
- Energy Production and Conversion: 1, 1
- Respiration: 1, 1
- CoA Biosynthesis: 1, 1
- Aromatic Compounds Degradation, Phenylacetyl CoA Catabolom: 1, 0
- superpathway of tetracycline and oxytetracycline biosynthesis: 1, 1
- Vitamin B6 metabolism: 1, 2
- UREA CYCLE: 1, 0
- superpathway of fucose and rhamnose degradation: 1, 0
- methylphosphonate degradation II: 1, 2
- Dioxin degradation: 1, 1
- Carbon fixation: 1, 1
- sulfolactate degradation I: 1, 2
- D-sorbitol biosynthesis I: 1, 1
- L-ascorbate biosynthesis III: 1, 1
- Urea cycle/amino group metabolism: 1, 1
- Streptomycin biosynthesis: 1, 2
- C5-Branched dibasic acid metabolism: 1, 1
- Carbon fixation pathways in prokaryotes: 1, 1
- 3-sulfopropanediol degradation: 1, 1
- Sulfur Cysteine and methionine metabolism: 1, 1
- galactitol degradation: 1, 0
- pentachlorophenol degradation: 1, 1
- Cofactor and Prosthetic Group Metabolism: 1, 4
- Nucleotide interconversion: 1, 1
- superpathway of trimethylamine degradation: 1, 1
- trehalose degradation III: 1, 1
- indolmycin biosynthesis: 1, 2
- Peptidoglycan Metabolism: 1, 1
- enterobacterial common antigen biosynthesis: 1, 1
- Peptidoglycan biosynthesis: 1, 1
- xanthan biosynthesis: 1, 1
- type I lipoteichoic acid biosynthesis (S. aureus): 1, 1
- urate conversion to allantoin II: 1, 1
- ARG transport: 1, 0
- Transport, Outer Membrane: 1, 0
- Secondary transporters: 1, 0
- Putative Transporters: 1, 1
- NO3 transport: 1, 0
- ORN transport: 1, 4
- PEP-dependent transporter: 1, 3
- Energy Metabolism: 1, 6
- SUC transport: 1, 0
- Plant polysaccharide degradation: 1, 0
- poly(ribitol phosphate) wall teichoic acid biosynthesis I (B. subtilis): 1, 1

Biomass reaction S. coelicolor biomass objective function - with 75.79 GAM estimate: 75.79 ATP + carbohydrate pseudometabolite + cell wall pseudometabolite + DNA pseudometabolite + 75.79 H2O + lipid pseudometabolite + misc pseudometabolite + protein pseudometabolite + RNA pseudometabolite => 75.79 ADP + 75.79 H+ + 75.79 Phosphate

Biomass reaction S. coelicolor biomass function with AA replaced by tRNA-AA: 71.7144 ATP + carbohydrate pseudometabolite + cell wall pseudometabolite + DNA pseudometabolite + 71.7144 H2O + lipid pseudometabolite + misc pseudometabolite + Protein pseudometabolite created with tRNA-AA instead of AA + RNA pseudometabolite => 71.7144 ADP + 71.7144 H+ + 71.7144 Phosphate